blankName (saracardoso/Metabolic_Models): Androgen metabolism
Organism: Homo sapiens
29 reactions and 23 genes.

reaction | equation | compartment | EC | gene rule | PMID
MAR01945 | H+ + NADPH + O2 + pregnenolone → 17alpha-hydroxypregnenolone + H2O + NADP+ | endoplasmic reticulum | 1.14.99.9 | CYP17A1 | - Closed in the default model.
MAR01960 | 17alpha-hydroxypregnenolone + NADPH + O2 → acetate + dehydroepiandrosterone + H2O + NADP+ | endoplasmic reticulum | 1.14.99.- | CYP17A1 or BCO2 | 7578007, 10049998, 7578007, 10049998 Closed in the default model.
MAR01968 | dehydroepiandrosterone + NAD+ → 5-androstene-3,17-dione + H+ + NADH | endoplasmic reticulum | 1.1.1.145 | HSD3B1 or HSD3B2 | - Closed in the default model.
MAR01971 | 5-androstene-3,17-dione + H+ + NAD+ → 4-androstene-3,17-dione + NADH | endoplasmic reticulum | 5.3.3.1 | HSD3B1 or HSD3B2 | 2243100, 9536209 Closed in the default model.
MAR01974 | 4-androstene-3,17-dione + H+ + NADPH → NADP+ + testosterone | endoplasmic reticulum | 1.1.1.62, 1.1.1.64 | HSD17B6 or HSD17B2 or HSD17B1 or HSD17B3 or HSD17B7 or HSD17B12 or AKR1C3 or HSD17B11 or HSD17B8 | 10049998 Closed in the default model.
MAR01977 | H+ + NADPH + testosterone → 5-alpha-dihydrotestosterone + NADP+ | endoplasmic reticulum | 1.3.1.22 | SRD5A3 or SRD5A1 or SRD5A2 | 2339109, 1944596, 9208814, 17986282, 9536209 Closed in the default model.
MAR02015 | 4-androstene-3,17-dione + H+ + NADPH ⇌ 5alpha-androstane-3,17-dione + NADP+ | endoplasmic reticulum | 1.3.1.22 | SRD5A3 or SRD5A1 or SRD5A2 | -
MAR02017 | 5alpha-androstane-3,17-dione + H+ + NADH → androsterone + NAD+ | endoplasmic reticulum | 1.1.1.209, 1.1.1.213, 1.1.1.50 | AKR1C2 or AKR1C1 or AKR1C3 or AKR1C4 | - Closed in the default model.
MAR02019 | 5alpha-androstane-3,17-dione + H+ + NADPH → androsterone + NADP+ | endoplasmic reticulum | 1.1.1.209, 1.1.1.213, 1.1.1.50 | AKR1C2 or AKR1C1 or AKR1C3 or AKR1C4 | - Closed in the default model.
MAR02020 | androsterone sulfate + H2O ⇌ androsterone + H+ + sulfate | cytosol | 3.1.6.2 | STS | 2969800
MAR02025 | 5-alpha-dihydrotestosterone + H+ + sulfate → 5alpha-dihydrotestosterone-sulfate + H2O | cytosol | 3.1.6.2 | STS | 11886493 Closed in the default model.
MAR01944 | H+ + NADPH + O2 + pregnenolone → 17alpha-hydroxypregnenolone + H2O + NADP+ | cytosol | 1.14.99.9 | CYP17A1 | 10406467
MAR01958 | 17alpha-hydroxypregnenolone + 2 H+ + 2 NADPH + O2 → acetaldehyde + dehydroepiandrosterone + 2 H2O + 2 NADP+ | cytosol | 4.1.2.30 | CYP17A1 | 10406467, 9536209 Closed in the default model.
MAR01967 | dehydroepiandrosterone + NAD+ → 5-androstene-3,17-dione + H+ + NADH | cytosol | 1.1.1.145 | HSD3B1 or HSD3B2 | -
MAR01970 | 5-androstene-3,17-dione + H+ + NAD+ → 4-androstene-3,17-dione + NADH | cytosol | 5.3.3.1 | HSD3B1 or HSD3B2 | 2243100, 9536209
MAR01973 | 4-androstene-3,17-dione + H+ + NADPH → NADP+ + testosterone | cytosol | 1.1.1.62, 1.1.1.64 | HSD17B6 or HSD17B2 or HSD17B1 or HSD17B3 or HSD17B7 or HSD17B12 or AKR1C3 or HSD17B11 or HSD17B8 | 2197970, 8547185, 8075637, 9536209, 10049998 Closed in the default model.
MAR01976 | H+ + NADPH + testosterone → 5-alpha-dihydrotestosterone + NADP+ | cytosol | 1.3.1.22 | SRD5A3 or SRD5A1 or SRD5A2 | 2339109, 1944596, 9208814, 17986282, 9536209 Closed in the default model.
MAR01978 | 5-alpha-dihydrotestosterone + H+ + NADPH ⇌ 5alpha-androstane-3alpha,17beta-diol + NADP+ | cytosol | 1.1.1.50 | AKR1C4 | 11134149, 10487690
MAR02014 | 4-androstene-3,17-dione + H+ + NADPH ⇌ 5alpha-androstane-3,17-dione + NADP+ | cytosol | 1.3.1.3, 1.3.99.6 | AKR1D1 | -
MAR02016 | 5alpha-androstane-3,17-dione + H+ + NADH → androsterone + NAD+ | cytosol | 1.1.1.209, 1.1.1.213, 1.1.1.50 | AKR1C2 or AKR1C1 or AKR1C3 or AKR1C4 | - Closed in the default model.
MAR02018 | 5alpha-androstane-3,17-dione + H+ + NADPH → androsterone + NADP+ | cytosol | 1.1.1.209, 1.1.1.213, 1.1.1.50 | AKR1C2 or AKR1C1 or AKR1C3 or AKR1C4 | - Closed in the default model.
MAR01969 | dehydroepiandrosterone + PAPS → dehydroepiandrosterone sulfate + H+ + PAP | cytosol | 2.8.2.4 | SULT1E1 | 7589785, 10049998 Closed in the default model.
MAR01959 | 17alpha-hydroxypregnenolone + NADPH + O2 → acetate + dehydroepiandrosterone + H2O + NADP+ | cytosol | 1.14.99.- | CYP17A1 or BCO2 | 7578007, 10049998, 7578007, 10049998 Closed in the default model.
MAR01962 | 17alpha-hydroxypregnenolone + PAPS → 17alpha-hydroxypregnenolone sulfate + H+ + PAP | cytosol | 2.8.2.2 | SULT2B1 | 1606923, 10049998
MAR01963 | 17alpha-hydroxypregnenolone sulfate + H2O → 17alpha-hydroxypregnenolone + H+ + sulfate | cytosol | 3.1.6.2 | STS | 1606923, 10049998
MAR01982 | 17alpha-hydroxypregnenolone + NAD+ → H+ + NADH + pregn-5-ene-3,20-dione-17-ol | cytosol | 1.1.1.145 | HSD3B1 or HSD3B2 | 2243100, 2770297, 1944309, 12832414 Closed in the default model.
MAR01983 | pregn-5-ene-3,20-dione-17-ol → 17alpha-hydroxyprogesterone | cytosol | 5.3.3.1 | HSD3B1 or HSD3B2 | 2243100 Closed in the default model.
MAR01952 | PAPS + pregnenolone → H+ + PAP + pregnenolone sulfate | cytosol | 2.8.2.2 | SULT2B1 | -
MAR01953 | H2O + pregnenolone sulfate → H+ + pregnenolone + sulfate | cytosol | 3.1.6.2 | STS | 10049998, 1606923